Lipoic acid metabolism in Aromatoleum aromaticum (strain EbN1)
Subsystem of Path2Models BMID000000141330, a genome-scale metabolic model of Aromatoleum aromaticum (strain EbN1). It holds 4 reactions and 2 genes.
The model assigns no subsystems; reactions are grouped by the KEGG pathway of their KEGG reaction, so a group may be only a fragment of its pathway. Arrows are two-way because the pipeline did not curate directions.

- 2 5'-deoxyadenosine + 2 L-methionine zwitterion + a [lipoyl-carrier protein] N6-lipoyl-L-lysine <-> 2 S-adenosyl-L-methionine + Protein N6-(octanoyl)lysine + 2 a sulfur acceptor in the intracellular. protein N6-(octanoyl)lysine:sulfur sulfurtransferase (EC 2.8.1.8), encoded by ebA3050.
- apoprotein + octanoyl-[acyl-carrier protein] <-> Protein N6-(octanoyl)lysine + holo-[acyl-carrier protein] in the intracellular. octanoyl-[acp]:protein N6-octanoyltransferase (EC 2.3.1.181), encoded by ebA3048.
- holo-[acyl-carrier protein] + a [lipoyl-carrier protein] N6-lipoyl-L-lysine <-> Lipoyl-[acp] + apoprotein in the intracellular. lipoyl-[acp]:protein N6-lipoyltransferase (EC 2.3.1.181), encoded by ebA3048.
- 2 5'-deoxyadenosine + 2 L-methionine zwitterion + Lipoyl-[acp] <-> 2 S-adenosyl-L-methionine + 2 a sulfur acceptor + octanoyl-[acyl-carrier protein] in the intracellular. octanoyl-[acp]:sulfur sulfurtransferase (EC 2.8.1.8), encoded by ebA3050.